One subsystem of allWorkspace (diCenzo-GC/Tn-Core), a genome-scale metabolic model of an organism or community that the file does not name: 11 reactions and 9 genes.
The model file names no subsystems; reactions are grouped by the subsystem or pathway that their identifiers have in BiGG, VMH, KEGG or MetaCyc, so a group may be only a fragment of its pathway.

reaction | equation | compartment | EC | gene rule | PMID
N2-Acetyl-L-ornithine:2-oxoglutarate aminotransferase | 2-Oxoglutarate + N-Acetylornithine <=> L-Glutamate + 2-Acetamido-5-oxopentanoate | cytosol | 2.6.1.11 | smc02138 | -
ATP:L-glutamate 5-phosphotransferase | H+ + ATP + L-Glutamate <=> ADP + L-Glutamyl 5-phosphate | cytosol | 2.7.2.11 | smc03776 | -
L-Glutamate-5-semialdehyde:NADP+ 5-oxidoreductase (phosphorylationg) | NADPH + L-Glutamyl 5-phosphate => NADP + Phosphate + L-Glutamate5-semialdehyde | cytosol | 1.2.1.41 | smc03777 | -
L-glutamate 5-semialdehyde dehydratase (spontaneous) | L-Glutamate5-semialdehyde => H+ + H2O + 1-Pyrroline-5-carboxylate | cytosol | - | none (spontaneous) | -
L-Proline:NADP+ 5-oxidoreductase | NADP + L-Proline <=> H+ + NADPH + 1-Pyrroline-5-carboxylate | cytosol | 1.5.1.2 | smb20003 | -
Acetyl-CoA:L-glutamate N-acetyltransferase | Acetyl-CoA + L-Glutamate => H+ + CoA + N-Acetyl-L-glutamate | cytosol | 2.3.1.1 | smc02450 | -
N2-Acetyl-L-ornithine:L-glutamate N-acetyltransferase | L-Glutamate + N-Acetylornithine <=> Ornithine + N-Acetyl-L-glutamate | cytosol | 2.3.1.35 | smc02450 | -
L-Ornithine carboxy-lyase | H+ + Ornithine => CO2 + Putrescine | cytosol | 4.1.1.17 | smc02983 | -
Carbamoyl-phosphate:L-ornithine carbamoyltransferase | Carbamoylphosphate + Ornithine => 2 H+ + Phosphate + Citrulline | cytosol | 2.1.3.3 | smc02137 | -
ATP:N-acetyl-L-glutamate 5-phosphotransferase | H+ + ATP + N-Acetyl-L-glutamate <=> ADP + n-acetylglutamyl-phosphate | cytosol | 2.7.2.8 | smc01726 | -
N-Acetyl-L-glutamate-5-semialdehyde:NADP+ 5-oxidoreductase | NADPH + n-acetylglutamyl-phosphate => NADP + Phosphate + 2-Acetamido-5-oxopentanoate | cytosol | 1.2.1.38 | smc01801 | -

Genes: smc02138, smc02983, smc03777, smc03776, smc02450, smb20003, smc01801, smc02137, smc01726

Subsystem: Arginine and proline metabolism